CoA synthesis in Lactobacillus brevis subsp gravesensis ATCC 27305
Subsystem of AGORA2 Lactobacillus brevis subsp gravesensis ATCC 27305, a genome-scale metabolic model of Lactobacillus brevis subsp gravesensis ATCC 27305, version 2.01. It holds 9 reactions and 10 genes.
Reactions are grouped by the subsystem they have in other AGORA2 strains.

reaction | equation | compartment | EC | gene rule | PMID
acyl-carrier protein synthase | apoprotein + CoA => acyl carrier protein + H+ + adenosine 3,5-bismonophosphate(4-) | cytoplasm | 2.7.8.7 | 525310.3.peg.2705 | -
2-dehydropantoate 2-reductase | 2-Dehydropantoate + H+ + NADPH => NADP+ + (R)-Pantoate | cytoplasm | 1.1.1.169 | 525310.3.1116.peg or 525310.3.1291.peg or 525310.3.1295.peg or 525310.3.1471.peg | -
Pantothenate Kinase | ATP + (R)-Pantothenate => D-4-Phosphopantothenate + ADP + H+ | cytoplasm | 2.7.1.33 | 525310.3.1720_7.peg | -
Phosphopantothenate-Cysteine Ligase | D-4-Phosphopantothenate + ATP + L-cysteine => N-((R)-4-Phosphopantothenoyl)-L-cysteine + AMP + H+ + Diphosphate | cytoplasm | 6.3.2.-, 6.3.2.5 | 525310.3.peg.2346 | -
Phosphopantothenoylcysteine Decarboxylase | N-((R)-4-Phosphopantothenoyl)-L-cysteine + H+ => CO2 + Pantetheine 4-phosphate | cytoplasm | 4.1.1.36 | 525310.3.2346.peg | -
Phosphopantetheine Adenylyltransferase (Ec 2.7.7.3) | ATP + H+ + Pantetheine 4-phosphate => Dephospho-CoA + Diphosphate | cytoplasm | - | 525310.3.2806_15.peg | -
Dephospho Coenzyme A Kinase | ATP + Dephospho-CoA => ADP + CoA + H+ | cytoplasm | 2.7.1.24 | 525310.3.2413_12.peg | -
ATP:Pantothenate 4-Phosphotransferase | ATP + pantetheine <=> ADP + H+ + Pantetheine 4-phosphate | cytoplasm | 2.7.1.33 | 525310.3.1720_7.peg | -
(R)-4-Phosphopantothenate:L-Cysteine Ligase Ec:6.3.2.5 | D-4-Phosphopantothenate + CTP + L-cysteine => N-((R)-4-Phosphopantothenoyl)-L-cysteine + CMP + H+ + Diphosphate | cytoplasm | 6.3.2.5 | 525310.3.2346.peg | -

Genes: 525310.3.peg.2705, 525310.3.2413_12.peg, 525310.3.1116.peg, 525310.3.1291.peg, 525310.3.1295.peg, 525310.3.1471.peg, 525310.3.1720_7.peg, 525310.3.2346.peg, 525310.3.peg.2346, 525310.3.2806_15.peg